A KEGG organism pathway
Organism: Yoonia algicola (Prokaryotes > Bacteria > Alphaproteobacteria > Yoonia)
Projected from a reference pathway through KEGG orthologs, so not all of it need apply to this organism.
Only part of this genome's gene assignments is listed here.

## Reactions
- Thiosulfate => Sulfate. Thiosulfate + 5 H2O + 8 Ferricytochrome c <=> 2 Sulfate + 8 Ferrocytochrome c + 10 H+ (R10151). Catalysed by L-cysteine S-thiosulfotransferase: soxA (AABB28_01200); L-cysteine S-thiosulfotransferase: soxX (AABB28_01185); sulfane dehydrogenase subunit SoxC: soxC (AABB28_01210); sulfur-oxidizing protein SoxY: soxY (AABB28_01190); sulfur-oxidizing protein SoxZ: soxZ (AABB28_01195).
- Hydrogen sulfide => L-Cysteine. O-Acetyl-L-serine + Hydrogen sulfide <=> L-Cysteine + Acetate (R00897, EC 2.5.1.47). Catalysed by cysteine synthase: AABB28_04340.

The pathway described above: Sulfur cycle - Yoonia algicola
KEGG pathway yag01320
Class: Pathway map

## Modules complete in this genome
- Cysteine biosynthesis, serine => cysteine (M00021)
- Sulfur oxidation, SOX system, thiosulfate => sulfate (M00595)
